Aminoacyl-tRNA biosynthesis in Clostridium perfringens (metagenomic species pangenome msp_0792)
Subsystem of Gut microbiome atlas model msp_0792, a genome-scale metabolic model of Clostridium perfringens (metagenomic species pangenome msp_0792). It holds 18 reactions.
The model file names no subsystems; reactions are grouped by the subsystem or pathway that their identifiers have in BiGG, VMH, KEGG or MetaCyc, so a group may be only a fragment of its pathway.

1. L-Tyrosine:tRNA(Tyr) ligase (AMP-forming) (rxn06280), EC 6.1.1.1
   ATP + H+ + L-Tyrosine + tRNA(Tyr) -> PPi + AMP + L-Tyrosyl-tRNA(Tyr)  (cytosol)

2. L-Alanine:tRNA(Ala) ligase (AMP-forming) (rxn06300), EC 6.1.1.7
   ATP + L-Alanine + H+ + tRNA(Ala) -> PPi + AMP + L-Alanyl-tRNA  (cytosol)

3. L-Arginine:tRNA(Arg) ligase (AMP-forming) (rxn06432), EC 6.1.1.19
   ATP + L-Arginine + H+ + tRNA(Arg) -> PPi + AMP + L-Arginyl-tRNA  (cytosol)

4. L-Asparagine:tRNA(Asn) ligase (AMP-forming) (rxn06434), EC 6.1.1.22
   ATP + H+ + L-Asparagine + tRNA(Asn) -> PPi + AMP + Asn-tRNA(Asn)  (cytosol)

5. L-Cysteine:tRNA(Cys) ligase (AMP-forming) (rxn06435), EC 6.1.1.16
   ATP + H+ + L-Cysteine + tRNA(Cys) -> PPi + AMP + L-Cysteinyl-tRNA(Cys)  (cytosol)

6. L-Glutamine:tRNA(Gln) ligase (AMP-forming) (rxn06437), EC 6.1.1.18
   ATP + L-Glutamine + H+ + tRNA(Gln) -> PPi + AMP + Gln-tRNA(Gln)  (cytosol)

7. Glycine:tRNA(Gly) ligase (AMP-forming) (rxn06438), EC 6.1.1.14
   ATP + Glycine + H+ + tRNA(Gly) -> PPi + AMP + Glycyl-tRNA(Gly)  (cytosol)

8. L-Histidine:tRNA(His) ligase (AMP-forming) (rxn06439), EC 6.1.1.21
   ATP + H+ + L-Histidine + tRNA(His) -> PPi + AMP + L-Histidyl-tRNA(His)  (cytosol)

9. L-Isoleucine:tRNA(Ile) ligase (AMP-forming) (rxn06440), EC 6.1.1.5
   ATP + H+ + L-Isoleucine + tRNA(Ile) -> PPi + AMP + L-Isoleucyl-tRNA(Ile)  (cytosol)

10. L-Leucine:tRNA(Leu) ligase (AMP-forming) (rxn06441), EC 6.1.1.4
   ATP + H+ + L-Leucine + tRNA(Leu) -> PPi + AMP + L-Leucyl-tRNA  (cytosol)

11. L-Methionine:tRNAMet ligase (AMP-forming) (rxn06443), EC 6.1.1.10
   ATP + L-Methionine + H+ + tRNA(Met) -> PPi + AMP + L-Methionyl-tRNA  (cytosol)

12. L-Phenylalanine:tRNA(Ala) ligase (AMP-forming) (rxn06444), EC 6.1.1.20
   ATP + L-Phenylalanine + H+ + tRNA(Phe) -> PPi + AMP + L-Phenylalanyl-tRNA(Phe)  (cytosol)

13. L-Proline:tRNA(Pro) ligase (AMP-forming) (rxn06445), EC 6.1.1.15
   ATP + H+ + L-Proline + tRNA(Pro) -> PPi + AMP + L-Prolyl-tRNA(Pro)  (cytosol)

14. L-Serine:tRNA(Ser) ligase (AMP-forming) (rxn06446), EC 6.1.1.11
   ATP + L-Serine + tRNA(Ser) -> PPi + AMP + L-Seryl-tRNA(Ser)  (cytosol)

15. L-Threonine:tRNA(Thr) ligase (AMP-forming) (rxn06447), EC 6.1.1.3
   ATP + L-Threonine + tRNA(Thr) -> PPi + AMP + L-Threonyl-tRNA(Thr)  (cytosol)

16. L-Tryptophan -tRNA(Trp) ligase (AMP-forming) (rxn06448), EC 6.1.1.2
   ATP + L-Tryptophan + H+ + tRNA(Trp) -> PPi + AMP + L-Tryptophanyl-tRNA(Trp)  (cytosol)

17. L-Valine:tRNAVal ligase (AMP-forming) (rxn06449), EC 6.1.1.9
   ATP + H+ + L-Valine + tRNA(Val) -> PPi + AMP + L-Valyl-tRNA(Val)  (cytosol)

18. L-Aspartate:tRNA(Asp) ligase (AMP-forming) (rxn06936), EC 6.1.1.12, 6.1.1.23
   ATP + L-Aspartate + H+ + tRNA(Asp) -> PPi + AMP + L-Aspartyl-tRNA(Asp)  (cytosol)